AGORA2 Streptococcus agalactiae FSL S3 137: Tyrosine metabolism
Organism: Streptococcus agalactiae FSL S3 137
3 reactions and 9 genes.

1. 3, 4-Dihydroxyphenylethyleneglycol:NAD+ Oxidoreductase, EC 1.1.1.1
   3,4-Dihydroxymandelaldehyde + H+ + NADH <=> 3,4-Dihydroxyphenylethyleneglycol + NAD+  (cytosol)
   Genes: SAG0043_RS118525 or SAG0043_RS118520 or QOR44_RS07990 [WP_001200719.1]
   Rhea 31150; KEGG R04880; MetaNetX MNXR94833

2. ATP:[protein]-L-tyrosine O-phosphotransferase (receptor-type)
   ATP + H+ + Protein tyrosine <=> Protein Tyrosine Phosphate + ADP  (cytosol)
   Genes: WP_001215135.1 or WP_000884290.1 or WP_000162286.1 or WP_000728124.1

3. Tyrosine Transaminase, EC 2.6.1.1, 2.6.1.5, 2.6.1.57, 2.6.1.9
   2-Oxoglutarate + L-tyrosine <=> 3-(4-hydroxyphenyl)pyruvate + L-glutamate  (cytosol)
   Genes: 1154801.3.1746_21.peg or 1154801.3.449_18.peg
   KEGG R00734; MetaNetX MNXR105000